AalgeraePRA339 (maureencarey/paradigm): Nucleotide Metabolism
Organism: an organism or community that the file does not name
4 reactions and 4 genes.
The model file names no subsystems; reactions are grouped by the subsystem or pathway that their identifiers have in BiGG, VMH, KEGG or MetaCyc, so a group may be only a fragment of its pathway.

1. Adenylate kinase (Inorganic triphosphate) (ADK2), EC 2.7.4.3
   AMP + Inorganic triphosphate => ADP + Diphosphate  (cytoplasm)
   Genes: H312_03557-t26_1-p1

2. DTTP nucleotidohydrolase (NTP9), EC 3.6.1.39, 3.6.1.5
   DTTP + H2O => DTDP + H+ + Phosphate  (cytoplasm)
   Genes: H312_03476-t26_1-p1

3. CTP synthase  NH3 (CTPS1), EC 6.3.4.2
   ATP + Ammonium + UTP => ADP + CTP + 2 H+ + Phosphate  (cytoplasm)
   Genes: H312_00760-t26_1-p1

4. CMP deaminase (CMPDAi), EC 3.5.4.12
   CMP + H2O + H+ => Ammonium + UMP  (cytoplasm)
   Genes: H312_03046-t26_1-p1